# Ubiquinone and other terpenoid-quinone biosynthesis - Sphingobium indicum B90A
KEGG pathway sinb00130
Organism: Sphingobium indicum B90A (Prokaryotes > Bacteria > Alphaproteobacteria > Sphingobium)
The steps and any description are KEGG's general ones. This genome's genes are matched to them by orthology.
Class: Metabolism > Metabolism of cofactors and vitamins

Ubiquinone (UQ), also called coenzyme Q, and plastoquinone (PQ) are electron carriers in oxidative phosphorylation and photosynthesis, respectively. The quinoid nucleus of ubiquinone is derived from the shikimate pathway; 4-hydroxybenzoate is directly formed from chorismate in bacteria, while it can be formed from either chorismate or tyrosine in yeast. The following biosynthesis of terpenoid moiety involves reactions of prenylation, decarboxylation, and three hydroxylations alternating with three methylations. The order of these reactions are somewhat different between bacteria and yeast. Phylloquinone (vitamin K1), menaquinone (vitamin K2), and tocopherol (vitamin E) are fat-soluble vitamins. Phylloquinone is a compound present in all photosynthetic plants serving as a cofactor for photosystem I-mediated electron transport. Menaquinone is an obligatory component of the electron-transfer pathway in bacteria.

Ubiquinone biosynthesis, prokaryotes, chorismate (+ polyprenyl-PP) => ubiquinol (module M00117, partly present):
1) Chorismate <=> 4-Hydroxybenzoate. Reaction R01302. No gene is listed for this step.
2) 4-Hydroxybenzoate + all-trans-Polyprenyl diphosphate => 4-Hydroxy-3-polyprenylbenzoate. all-trans-Polyprenyl diphosphate + 4-Hydroxybenzoate <=> 4-Hydroxy-3-polyprenylbenzoate + Diphosphate (R05000, EC 2.5.1.39). Catalysed by 4-hydroxybenzoate polyprenyltransferase: SIDU_15305.
3) 4-Hydroxy-3-polyprenylbenzoate => 2-Polyprenylphenol. Reaction R04985. No gene is listed for this step.
4) 2-Polyprenylphenol => 2-Polyprenyl-6-hydroxyphenol. Reaction R08768. No gene is listed for this step.
5) 2-Polyprenyl-6-hydroxyphenol => 2-Polyprenyl-6-methoxyphenol. 2-Polyprenyl-6-hydroxyphenol + S-Adenosyl-L-methionine <=> 2-Polyprenyl-6-methoxyphenol + S-Adenosyl-L-homocysteine (R08769, EC 2.1.1.222). Catalysed by 2-polyprenyl-6-hydroxyphenyl methylase / 3-demethylubiquinone-9 3-methyltransferase: SIDU_02595.
6) 2-Polyprenyl-6-methoxyphenol => 2-Methoxy-6-all-trans-polyprenyl-1,4-benzoquinol. 2-Polyprenyl-6-methoxyphenol + Oxygen <=> 2-Methoxy-6-all-trans-polyprenyl-1,4-benzoquinol + H2O (R12658, EC 1.14.13.-). Catalysed by 2-octaprenyl-6-methoxyphenol hydroxylase: SIDU_16350.
7) 2-Methoxy-6-all-trans-polyprenyl-1,4-benzoquinol => 5-Methoxy-2-methyl-3-(all-trans-polyprenyl)benzene-1,4-diol. S-Adenosyl-L-methionine + 2-Methoxy-6-all-trans-polyprenyl-1,4-benzoquinol <=> S-Adenosyl-L-homocysteine + 5-Methoxy-2-methyl-3-(all-trans-polyprenyl)benzene-1,4-diol (R09737, EC 2.1.1.201). Catalysed by demethylmenaquinone methyltransferase / 2-methoxy-6-polyprenyl-1,4-benzoquinol methylase: ubiE (SIDU_09725).
8) 5-Methoxy-2-methyl-3-(all-trans-polyprenyl)benzene-1,4-diol => 3-Demethylubiquinol. 5-Methoxy-2-methyl-3-(all-trans-polyprenyl)benzene-1,4-diol + Reduced acceptor + Oxygen <=> 3-Demethylubiquinol + Acceptor + H2O (R12067, EC 1.14.99.60). Catalysed by 3-demethoxyubiquinol 3-hydroxylase: SIDU_00480.
9) 3-Demethylubiquinol => Ubiquinol. S-Adenosyl-L-methionine + 3-Demethylubiquinol <=> S-Adenosyl-L-homocysteine + Ubiquinol (R12657, EC 2.1.1.64). Catalysed by 2-polyprenyl-6-hydroxyphenyl methylase / 3-demethylubiquinone-9 3-methyltransferase: SIDU_02595.

Further reactions:
  Demethylmenaquinol => Menaquinol. Demethylmenaquinol + S-Adenosyl-L-methionine <=> Menaquinol + S-Adenosyl-L-homocysteine (R09736, EC 2.1.1.163). Catalysed by demethylmenaquinone methyltransferase / 2-methoxy-6-polyprenyl-1,4-benzoquinol methylase: ubiE.
  Phylloquinone => Phylloquinol. Phylloquinone + NADH + H+ <=> Phylloquinol + NAD+ (R03816, EC 1.6.5.2). Catalysed by NAD(P)H dehydrogenase (quinone): SIDU_06810.
  Links 2-Polyprenyl-3-methyl-6-methoxy-1,4-benzoquinone and 2-Polyprenyl-3-methyl-5-hydroxy-6-methoxy-1,4-benzoquinone. 2-Polyprenyl-3-methyl-6-methoxy-1,4-benzoquinone + Reduced acceptor + Oxygen <=> 2-Polyprenyl-3-methyl-5-hydroxy-6-methoxy-1,4-benzoquinone + Acceptor + H2O (R08775, EC 1.14.13.-). Catalysed by 3-demethoxyubiquinol 3-hydroxylase: SIDU_00480.
  Menaquinone => Menaquinol. Menaquinone + H+ + NADH <=> Menaquinol + NAD+ (R02964, EC 1.6.5.2). Catalysed by NAD(P)H dehydrogenase (quinone): SIDU_06810.
  3-(4-Hydroxyphenyl)pyruvate => Homogentisate. 3-(4-Hydroxyphenyl)pyruvate + Oxygen <=> Homogentisate + CO2 (R02521, EC 1.13.11.27). Catalysed by 4-hydroxyphenylpyruvate dioxygenase: SIDU_18125.
  2-Polyprenyl-6-methoxyphenol + Oxygen <=> 2-Polyprenyl-6-methoxy-1,4-benzoquinone + H2O (R08773, EC 1.14.13.-). Catalysed by 2-octaprenyl-6-methoxyphenol hydroxylase: SIDU_16350.
  2-Polyprenyl-6-methoxy-1,4-benzoquinone + S-Adenosyl-L-methionine <=> 2-Polyprenyl-3-methyl-6-methoxy-1,4-benzoquinone + S-Adenosyl-L-homocysteine (R08774). Catalysed by demethylmenaquinone methyltransferase / 2-methoxy-6-polyprenyl-1,4-benzoquinol methylase: ubiE.
